One subsystem of JX_bin_10_pep (JianfengLiu1/Biohydrogen_GEMs_iMeta), a genome-scale metabolic model of an organism or community that the file does not name: 3 reactions and 4 genes.
The model file names no subsystems; reactions are grouped by the subsystem or pathway that their identifiers have in BiGG, VMH, KEGG or MetaCyc, so a group may be only a fragment of its pathway.

1. B-ketoacyl synthetase (octadecanoate), EC 2.3.1.41
   Acetyl-CoA + 23 H+ + 8 Malonyl CoA + 16 NADPH => 8 CO2 + 9 CoA + 7 H2O + 16 NADP+ + Octadecanoate (n-C18:0)  (cytosol)
   Genes: (JX_bin_10_GM000564 and JX_bin_10_GM000566 and JX_bin_10_GM000567) or (JX_bin_10_GM000564 and JX_bin_10_GM000566 and JX_bin_10_GM000567 and JX_bin_10_GM001283)

2. B-ketoacyl synthetase (n-C18:1)
   Acetyl-CoA + 22 H+ + 8 Malonyl CoA + 15 NADPH => 8 CO2 + 9 CoA + 7 H2O + 15 NADP+ + Octadecenoate (n-C18:1)  (cytosol)
   Genes: (JX_bin_10_GM000564 and JX_bin_10_GM000566 and JX_bin_10_GM000567) or (JX_bin_10_GM000564 and JX_bin_10_GM000566 and JX_bin_10_GM000567 and JX_bin_10_GM001283)

3. B-ketoacyl synthetase (n-C16:1)
   Acetyl-CoA + 19 H+ + 7 Malonyl CoA + 13 NADPH => 7 CO2 + 8 CoA + 6 H2O + Hexadecenoate (n-C16:1) + 13 NADP+  (cytosol)
   Genes: (JX_bin_10_GM000564 and JX_bin_10_GM000566 and JX_bin_10_GM000567) or (JX_bin_10_GM000564 and JX_bin_10_GM000566 and JX_bin_10_GM000567 and JX_bin_10_GM001283)

Subsystem: Fatty acid synthesis